Reactions with no subsystem in Pediococcus pentosaceus (strain ATCC 25745 / 183-1w) (part 2 of 3)
Subsystem of Path2Models BMID000000140538, a genome-scale metabolic model of Pediococcus pentosaceus (strain ATCC 25745 / 183-1w). It holds 459 reactions and 245 genes.

reaction | equation | compartment | EC | gene rule | PMID
MNXR64187_i | ADP + phosphate + succinyl-CoA ⇌ CoA + succinate(2-) + ATP | intracellular | 6.2.1.5 | - | -
MNXR52112_i | succinate(2-) + a menaquinone ⇌ a menaquinol + fumarate(2-) | intracellular | 1.3.5.4 | MetaCyc_GI4Y_318_MONOMER | -
MNXR52452_i | a menaquinol + oxaloacetate ⇌ a menaquinone + (S)-malate | intracellular | 1.1.5.4 | - | -
MNXR37177_i | a quinone + (S)-malate ⇌ a quinol + oxaloacetate | intracellular | 1.1.5.4 | MetaCyc_GI4Y_1617_MONOMER | -
MNXR37884_i | CO(2) + a 3-oxo-myristoyl-[acp] + holo-[acyl-carrier protein] ⇌ a dodecanoyl-[acp] + a malonyl-[acp] | intracellular | 2.3.1.41 | MetaCyc_GI4Y_855_MONOMER or MetaCyc_GI4Y_859_MONOMER or MetaCyc_GI4Y_1511_MONOMER | -
MNXR62017_i | H(+) + holo-[acyl-carrier protein] + malonyl-CoA ⇌ CoA + a malonyl-[acp] | intracellular | 2.3.1.39 | MetaCyc_GI4Y_857_MONOMER | -
MNXR37881_i | CO(2) + a 3-oxo-octanoyl-[acp] + holo-[acyl-carrier protein] ⇌ a malonyl-[acp] + a hexanoyl-[acp] | intracellular | 2.3.1.41 | MetaCyc_GI4Y_855_MONOMER or MetaCyc_GI4Y_859_MONOMER or MetaCyc_GI4Y_1511_MONOMER | -
MNXR24531_i | CoA + CO(2) + a 3-oxo-behenoyl-[acp] ⇌ icosanoyl-CoA(4-) + a malonyl-[acp] | intracellular | 2.3.1.41 | MetaCyc_GI4Y_855_MONOMER or MetaCyc_GI4Y_859_MONOMER or MetaCyc_GI4Y_1511_MONOMER | -
MNXR37882_i | CO(2) + a 3-oxo-decanoyl-[acp] + holo-[acyl-carrier protein] ⇌ an octanoyl-[acp] + a malonyl-[acp] | intracellular | 2.3.1.41 | MetaCyc_GI4Y_855_MONOMER or MetaCyc_GI4Y_859_MONOMER or MetaCyc_GI4Y_1511_MONOMER | -
MNXR23950_i | H(+) + NADH(2-) + a trans oct-2-enoyl-[acp] ⇌ an octanoyl-[acp] + NAD(+) | intracellular | 1.3.1.9 | MetaCyc_GI4Y_865_MONOMER | -
MNXR63794_i | H(+) + an octanoyl-[acp] + malonyl-CoA ⇌ CoA + CO(2) + a 3-oxo-decanoyl-[acp] | intracellular | 2.3.1.41 | MetaCyc_GI4Y_855_MONOMER or MetaCyc_GI4Y_859_MONOMER or MetaCyc_GI4Y_1511_MONOMER | -
MNXR23871_i | H(+) + NADPH + a 3-oxo-decanoyl-[acp] ⇌ NADP(+) + an (R)-3-hydroxydecanoyl-[acp] | intracellular | 1.1.1.100 | MetaCyc_GI4Y_1280_MONOMER | -
MNXR20342_i | H2O + a trans-Δ2-decenoyl-[acp] ⇌ an (R)-3-hydroxydecanoyl-[acp] | intracellular | 4.2.1.59 | - | -
MNXR20971_i | H(+) + a trans-Δ3-cis-Δ9-hexadecenoyl-[acp] + NADPH ⇌ NADP(+) + a palmitoleoyl-[acp] | intracellular | 1.3.1.10 | - | -
MNXR3146_i | H(+) + (S)-2-hydroxy-2-ethyl-3-oxobutanoate + NADPH ⇌ (2R,3R)-2,3-dihydroxy-3-methylpentanoate + NADP(+) | intracellular | 1.1.1.86 | - | -
MNXR24314_i | H(+) + 3-hydroxypropanal + NADPH ⇌ propane-1,3-diol + NADP(+) | intracellular | 1.1.1.- | MetaCyc_GI4Y_276_MONOMER | -
RXN-14014 | (4S)-4-hydroxy-2,3,4,5-tetrahydro-(2S)-dipicolinate + NADPH + H(+) ⇌ (S)-2,3,4,5-tetrahydrodipicolinate(2-) + NADP(+) + H2O | intracellular | - | MetaCyc_GI4Y_132_MONOMER | -
MNXR62989_i | H(+) + NADPH + 3-oxo-docosapentaenoyl-CoA ⇌ NADP(+) + 3-hydroxy-docosapentaenoyl-CoA | intracellular | 1.1.1.100 | MetaCyc_GI4Y_1280_MONOMER or MetaCyc_GI4Y_858_MONOMER or MetaCyc_GI4Y_903_MONOMER | -
MNXR23861_i | H(+) + NADPH + an acetoacetyl-[acp] ⇌ NADP(+) + a (R)-3-hydroxybutanoyl-[acp] | intracellular | 1.1.1.100 | MetaCyc_GI4Y_1280_MONOMER or MetaCyc_GI4Y_858_MONOMER or MetaCyc_GI4Y_903_MONOMER | -
MNXR20006_i | H2O + a crotonyl-[acp] ⇌ a (R)-3-hydroxybutanoyl-[acp] | intracellular | 4.2.1.59 | - | -
MNXR62733_i | H(+) + NADPH + 3-oxo-eicosatrienoyl-CoA ⇌ NADP(+) + 3-hydroxy-eicosatrienoyl-CoA | intracellular | 1.1.1.100 | MetaCyc_GI4Y_1280_MONOMER or MetaCyc_GI4Y_858_MONOMER or MetaCyc_GI4Y_903_MONOMER | -
MNXR64086_i | H(+) + a cis-delta17-3-oxo-C36:1-[acp] + NADPH ⇌ a cis-delta17-3-hydroxyC36:1-[acp] + NADP(+) | intracellular | 1.1.1.100 | MetaCyc_GI4Y_858_MONOMER or MetaCyc_GI4Y_903_MONOMER | -
MNXR23864_i | H(+) + NADPH + a 3-oxo-hexanoyl-[acp] ⇌ an (R)-3-hydroxyhexanoyl-[acp] + NADP(+) | intracellular | 1.1.1.100 | MetaCyc_GI4Y_858_MONOMER or MetaCyc_GI4Y_903_MONOMER | -
MNXR23865_i | H2O + a trans hex-2-enoyl-[acp] ⇌ an (R)-3-hydroxyhexanoyl-[acp] | intracellular | 4.2.1.59 | - | -
MNXR20969_i | H(+) + a 3-oxo-cis-Δ9-hexadecenoyl-[acp] + NADPH ⇌ a 3R-hydroxy cis Δ9-hexadecenoyl-[acp] + NADP(+) | intracellular | 1.1.1.100 | MetaCyc_GI4Y_858_MONOMER or MetaCyc_GI4Y_903_MONOMER | -
MNXR20970_i | a 3R-hydroxy cis Δ9-hexadecenoyl-[acp] ⇌ a trans-Δ3-cis-Δ9-hexadecenoyl-[acp] + H2O | intracellular | 4.2.1.59 | - | -
MNXR62742_i | H(+) + NADPH + a 3-oxo-docosapentaenoyl [acp] ⇌ NADP(+) + 3R-hydroxy-docosapentaenoyl [acp] | intracellular | 1.1.1.100 | MetaCyc_GI4Y_858_MONOMER or MetaCyc_GI4Y_903_MONOMER | -
MNXR64056_i | H(+) + a cis,cis-delta7,25-3-oxo-C44:2-[acp] + NADPH ⇌ a cis,cis-delta7,25-3-hydroxyC44:2-[acp] + NADP(+) | intracellular | 1.1.1.100 | MetaCyc_GI4Y_1280_MONOMER or MetaCyc_GI4Y_858_MONOMER or MetaCyc_GI4Y_903_MONOMER | -
MNXR64080_i | H(+) + a cis-delta5-3-oxo-C24:1-[acp] + NADPH ⇌ a cis-delta5-3-hydroxyC24:1-[acp] + NADP(+) | intracellular | 1.1.1.100 | MetaCyc_GI4Y_858_MONOMER or MetaCyc_GI4Y_903_MONOMER | -
MNXR23932_i | H(+) + a 3-oxo-stearoyl-[acp] + NADPH ⇌ a (R)-3-hydroxystearoyl-[acp] + NADP(+) | intracellular | 1.1.1.100 | MetaCyc_GI4Y_858_MONOMER or MetaCyc_GI4Y_903_MONOMER | -
MNXR23933_i | a trans-octadec-2-enoyl-[acp] + H2O ⇌ a (R)-3-hydroxystearoyl-[acp] | intracellular | 4.2.1.59 | - | -
MNXR64017_i | H(+) + a cis,cis-delta15,33-3-oxo-C52:2-[acp] + NADPH ⇌ a cis,cis-delta15,33-3-hydroxy C52:2-[acp] + NADP(+) | intracellular | 1.1.1.100 | MetaCyc_GI4Y_1280_MONOMER or MetaCyc_GI4Y_858_MONOMER or MetaCyc_GI4Y_903_MONOMER | -
MNXR64024_i | H(+) + a cis,cis-delta5,23-3-oxo-C42:2-[acp] + NADPH ⇌ a cis,cis-delta5,23-3-hydroxyC42:2-[acp] + NADP(+) | intracellular | 1.1.1.100 | MetaCyc_GI4Y_1280_MONOMER or MetaCyc_GI4Y_858_MONOMER or MetaCyc_GI4Y_903_MONOMER | -
MNXR24442_i | NADPH + a 3-oxo-behenoyl-[acp] ⇌ NADP(+) + a (R)-3-hydroxybehenoyl-[acp] | intracellular | 1.1.1.100 | MetaCyc_GI4Y_858_MONOMER or MetaCyc_GI4Y_903_MONOMER or MetaCyc_GI4Y_1280_MONOMER | -
MNXR19616_i | H(+) + NADPH + a 3-oxoacyl-[acp] ⇌ NADP(+) + a (3R)-3-hydroxyacyl-[acyl-carrier protein] | intracellular | 1.1.1.100 | MetaCyc_GI4Y_1280_MONOMER or MetaCyc_GI4Y_858_MONOMER or MetaCyc_GI4Y_903_MONOMER | -
MNXR19611_i | H2O + a trans-2-enoyl-[acyl-carrier protein] ⇌ a (3R)-3-hydroxyacyl-[acyl-carrier protein] | intracellular | 4.2.1.59 | - | -
MNXR21510_i | H(+) + a 3-oxo-pimelyl-[acp] methyl ester + NADPH ⇌ a 3R-hydroxypimelyl-[acp] methyl ester + NADP(+) | intracellular | 1.1.1.100 | MetaCyc_GI4Y_1280_MONOMER | -
MNXR64040_i | H(+) + a cis,cis-delta7,19-3-oxo-C38:2-[acp] + NADPH ⇌ a cis,cis-delta7,19-3-hydroxyC38:2-[acp] + NADP(+) | intracellular | 1.1.1.100 | MetaCyc_GI4Y_1280_MONOMER or MetaCyc_GI4Y_858_MONOMER or MetaCyc_GI4Y_903_MONOMER | -
MNXR64074_i | H(+) + a cis,cis-delta21,39-3-oxo-C58:2-[acp] + NADPH ⇌ a cis,cis-delta21,39-3-hydroxyC58:2-[acp] + NADP(+) | intracellular | 1.1.1.100 | MetaCyc_GI4Y_1280_MONOMER or MetaCyc_GI4Y_858_MONOMER or MetaCyc_GI4Y_903_MONOMER | -
MNXR64085_i | H(+) + a cis,cis-delta11,29-3-oxo-C48:2-[acp] + NADPH ⇌ a cis,cis-delta11,29-3-hydroxy C48:2-[acp] + NADP(+) | intracellular | 1.1.1.100 | MetaCyc_GI4Y_1280_MONOMER or MetaCyc_GI4Y_858_MONOMER or MetaCyc_GI4Y_903_MONOMER | -
MNXR64091_i | H(+) + a cis,cis-delta19,31-3-oxo-C50:2-[acp] + NADPH ⇌ a cis,cis-delta19,31-3-hydroxyC50:2-[acp] + NADP(+) | intracellular | 1.1.1.100 | MetaCyc_GI4Y_1280_MONOMER or MetaCyc_GI4Y_858_MONOMER or MetaCyc_GI4Y_903_MONOMER | -
MNXR20965_i | H(+) + a 3-oxo-cis-Δ7-tetradecenoyl-[acp] + NADPH ⇌ a 3R-hydroxy cis Δ7-tetradecenoyl-[acp] + NADP(+) | intracellular | 1.1.1.100 | MetaCyc_GI4Y_1280_MONOMER or MetaCyc_GI4Y_858_MONOMER or MetaCyc_GI4Y_903_MONOMER | -
MNXR20966_i | a 3R-hydroxy cis Δ7-tetradecenoyl-[acp] ⇌ a trans-Δ3-cis-Δ7-tetradecenoyl-[acp] + H2O | intracellular | 4.2.1.59 | - | -
MNXR23892_i | H(+) + a 3-oxo-cis-vaccenoyl-[acp] + NADPH ⇌ a (R)-3-hydroxy-cis-vaccenoyl-[acp] + NADP(+) | intracellular | 1.1.1.100 | MetaCyc_GI4Y_1280_MONOMER | -
MNXR23893_i | a (R)-3-hydroxy-cis-vaccenoyl-[acp] ⇌ a cis-vaccen-2-enoyl-[acp] + H2O | intracellular | 4.2.1.59 | - | -
MNXR64031_i | H(+) + a cis,cis-delta13,25-3-oxo-C44:2-[acp] + NADPH ⇌ a cis,cis-delta13,25-3-hydroxyC44:2-[acp] + NADP(+) | intracellular | 1.1.1.100 | MetaCyc_GI4Y_1280_MONOMER or MetaCyc_GI4Y_858_MONOMER or MetaCyc_GI4Y_903_MONOMER | -
MNXR64012_i | H(+) + a cis-delta19-3-oxo-C38:1-[acp] + NADPH ⇌ a cis-delta19-3-hydroxyC38:1-[acp] + NADP(+) | intracellular | 1.1.1.100 | MetaCyc_GI4Y_1280_MONOMER | -
MNXR64043_i | H(+) + a cis-delta21-3-oxo-C40:1-[acp] + NADPH ⇌ a cis-delta21-3-hydroxyC40:1-[acp] + NADP(+) | intracellular | 1.1.1.100 | MetaCyc_GI4Y_1280_MONOMER | -
MNXR23882_i | H(+) + NADPH + a 3-oxo-palmitoyl-[acp] ⇌ an (R)-3-hydroxypalmitoyl-[acp] + NADP(+) | intracellular | 1.1.1.100 | MetaCyc_GI4Y_1280_MONOMER | -
MNXR20008_i | H2O + a trans hexadecenoyl-[acp] ⇌ an (R)-3-hydroxypalmitoyl-[acp] | intracellular | 4.2.1.59 | - | -
MNXR64021_i | H(+) + a cis-delta11-3-oxo-C30:1-[acp] + NADPH ⇌ a cis-delta11-3-hydroxyC30:1-[acp] + NADP(+) | intracellular | 1.1.1.100 | MetaCyc_GI4Y_1280_MONOMER | -
MNXR64035_i | H(+) + a cis-delta9-3-oxo-C28:1-[acp] + NADPH ⇌ a cis-delta9-3-hydroxyC28:1-[acp] + NADP(+) | intracellular | 1.1.1.100 | MetaCyc_GI4Y_1280_MONOMER | -
MNXR64079_i | H(+) + a cis,cis-delta17,29-3-oxo-C48:2-[acp] + NADPH ⇌ a cis,cis-delta17,29-3-hydroxyC48:2-[acp] + NADP(+) | intracellular | 1.1.1.100 | MetaCyc_GI4Y_1280_MONOMER or MetaCyc_GI4Y_858_MONOMER or MetaCyc_GI4Y_903_MONOMER | -
MNXR21506_i | H(+) + a 3-oxo-glutaryl-[acp] methyl ester + NADPH ⇌ a 3R-hydroxyglutaryl-[acp] methyl ester + NADP(+) | intracellular | 1.1.1.100 | MetaCyc_GI4Y_1280_MONOMER | -
MNXR23888_i | H(+) + a 3-oxo-petroslinoyl-[acp] + NADPH ⇌ a (R)-3-hydroxypetroselinoyl-[acp] + NADP(+) | intracellular | 1.1.1.100 | MetaCyc_GI4Y_1280_MONOMER | -
MNXR64039_i | H(+) + a cis-delta13-3-oxo-C32:1-[acp] + NADPH ⇌ a cis-delta13-3-hydroxyC32:1-[acp] + NADP(+) | intracellular | 1.1.1.100 | MetaCyc_GI4Y_1280_MONOMER | -
MNXR64051_i | H(+) + a cis-delta15-3-oxo-C34:1-[acp] + NADPH ⇌ a cis-delta15-3-hydroxyC34:1-[acp] + NADP(+) | intracellular | 1.1.1.100 | MetaCyc_GI4Y_1280_MONOMER | -
MNXR64059_i | H(+) + a cis,cis-delta19,37-3-oxo-C56:2-[acp] + NADPH ⇌ a cis,cis-delta19,37-3-hydroxy-C56:2-[acp] + NADP(+) | intracellular | 1.1.1.100 | MetaCyc_GI4Y_1280_MONOMER or MetaCyc_GI4Y_858_MONOMER or MetaCyc_GI4Y_903_MONOMER | -
MNXR64065_i | H(+) + a cis,cis-delta15,27-3-oxo-C46:2-[acp] + NADPH ⇌ a cis,cis-delta15,27-3-hydroxyC46:2-[acp] + NADP(+) | intracellular | 1.1.1.100 | MetaCyc_GI4Y_1280_MONOMER or MetaCyc_GI4Y_858_MONOMER or MetaCyc_GI4Y_903_MONOMER | -
MNXR64073_i | H(+) + a cis,cis-delta9,27-3-oxo-C46:2-[acp] + NADPH ⇌ a cis,cis-delta9,27-3-hydroxyC46:2-[acp] + NADP(+) | intracellular | 1.1.1.100 | MetaCyc_GI4Y_1280_MONOMER or MetaCyc_GI4Y_858_MONOMER or MetaCyc_GI4Y_903_MONOMER | -
MNXR64052_i | H(+) + a cis-delta7-3-oxo-C26:1-[acp] + NADPH ⇌ a cis-delta7-3-hydroxyC26:1-[acp] + NADP(+) | intracellular | 1.1.1.100 | MetaCyc_GI4Y_1280_MONOMER | -
MNXR23878_i | H(+) + NADPH + a 3-oxo-myristoyl-[acp] ⇌ NADP(+) + an (3R)-3-hydroxymyristoyl-[acp] | intracellular | 1.1.1.100 | MetaCyc_GI4Y_1280_MONOMER | -
MNXR23879_i | H2O + a trans tetradec-2-enoyl-[acp] ⇌ an (3R)-3-hydroxymyristoyl-[acp] | intracellular | 4.2.1.59 | MetaCyc_GI4Y_854_MONOMER or MetaCyc_GI4Y_861_MONOMER | -
MNXR24130_i | H(+) + a 3-oxo-cis-Δ5-dodecenoyl-[acp] + NADPH ⇌ a 3R-hydroxy cis Δ5-dodecenoyl-[acp] + NADP(+) | intracellular | 1.1.1.100 | MetaCyc_GI4Y_1280_MONOMER or MetaCyc_GI4Y_858_MONOMER or MetaCyc_GI4Y_903_MONOMER | -
MNXR24131_i | a trans-Δ3-cis-Δ5-dodecenoyl-[acp] + H2O ⇌ a 3R-hydroxy cis Δ5-dodecenoyl-[acp] | intracellular | 4.2.1.59 | - | -
MNXR64011_i | H(+) + a cis,cis-delta13,31-3-oxo-C50:2-[acp] + NADPH ⇌ a cis,cis-delta13,31-3-hydroxy C50:2-[acp] + NADP(+) | intracellular | 1.1.1.100 | MetaCyc_GI4Y_1280_MONOMER or MetaCyc_GI4Y_858_MONOMER or MetaCyc_GI4Y_903_MONOMER | -
MNXR23868_i | H(+) + NADPH + a 3-oxo-octanoyl-[acp] ⇌ a (R)-3-hydroxyoctanoyl-[acp] + NADP(+) | intracellular | 1.1.1.100 | MetaCyc_GI4Y_1280_MONOMER | -
MNXR20007_i | H2O + a trans oct-2-enoyl-[acp] ⇌ a (R)-3-hydroxyoctanoyl-[acp] | intracellular | 4.2.1.59 | - | -
MNXR64037_i | H(+) + a cis,cis-delta9,21-3-oxo-C40:2-[acp] + NADPH ⇌ a cis,cis-delta9,21-3-hydroxyC40:2-[acp] + NADP(+) | intracellular | 1.1.1.100 | MetaCyc_GI4Y_1280_MONOMER or MetaCyc_GI4Y_858_MONOMER or MetaCyc_GI4Y_903_MONOMER | -
MNXR64025_i | H(+) + a cis,cis-delta17,35-3-oxo-C54:2-[acp] + NADPH ⇌ a cis,cis-delta17,35-3-hydroxyC54:2-[acp] + NADP(+) | intracellular | 1.1.1.100 | MetaCyc_GI4Y_1280_MONOMER or MetaCyc_GI4Y_858_MONOMER or MetaCyc_GI4Y_903_MONOMER | -
MNXR64058_i | H(+) + a cis,cis-delta5,17-3-oxo-C36:2-[acp] + NADPH ⇌ a cis,cis-delta5,17-3-hydroxyC36:2[acp] + NADP(+) | intracellular | 1.1.1.100 | MetaCyc_GI4Y_1280_MONOMER or MetaCyc_GI4Y_858_MONOMER or MetaCyc_GI4Y_903_MONOMER | -
MNXR23874_i | H(+) + NADPH + a 3-oxo-dodecanoyl-[acp] ⇌ a (R)-3-hydroxydodecanoyl-[acp] + NADP(+) | intracellular | 1.1.1.100 | MetaCyc_GI4Y_1280_MONOMER | -
MNXR23875_i | H2O + a trans dodec-2-enoyl-[acp] ⇌ a (R)-3-hydroxydodecanoyl-[acp] | intracellular | 4.2.1.59 | - | -
MNXR64075_i | H(+) + a cis,cis-delta11,23-3-oxo-C42:2-[acp] + NADPH ⇌ a cis,cis-delta11,23-3-hydroxyC42:2-[acp] + NADP(+) | intracellular | 1.1.1.100 | MetaCyc_GI4Y_1280_MONOMER or MetaCyc_GI4Y_858_MONOMER or MetaCyc_GI4Y_903_MONOMER | -
MNXR5632_i | H(+) + oxalatosuccinate(3-) + NADPH ⇌ D-threo-isocitrate(3-) + NADP(+) | intracellular | 1.1.1.-, 1.1.1.42 | - | -
MNXR444_i | H2O + cis-aconitate(3-) ⇌ D-threo-isocitrate(3-) | intracellular | 4.2.1.3 | - | -
MNXR20331_i | H(+) + a trans-2-enoyl-[acyl-carrier protein] + NADPH ⇌ NADP(+) + a 2,3,4-saturated fatty acyl-[acp] | intracellular | 1.3.1.10 | - | -
MNXR20330_i | H(+) + NADH(2-) + a trans-2-enoyl-[acyl-carrier protein] ⇌ a 2,3,4-saturated fatty acyl-[acp] + NAD(+) | intracellular | 1.3.1.9 | MetaCyc_GI4Y_865_MONOMER | -
MNXR63931_i | a 1,2-diacylglycerol-3-phosphate + holo-[acyl-carrier protein] ⇌ 1-acyl-sn-glycerol 3-phosphate + a 2,3,4-saturated fatty acyl-[acp] | intracellular | 2.3.1.51 | - | -
acyl-ACP:1-acyl-sn-glycerol-3-phosphate 2-O-acyltransferase | a 1,2-diacylglycerol-3-phosphate + holo-[acyl-carrier protein] ⇌ 1-acyl-sn-glycerol 3-phosphate + acyl-[acyl-carrier protein] | intracellular | 2.3.1.51 | MetaCyc_GI4Y_873_MONOMER | -
acyl-[acyl-carrier-protein]:NAD+ oxidoreductase | H(+) + NADH(2-) + a trans-2-enoyl-[acyl-carrier protein] ⇌ NAD(+) + acyl-[acyl-carrier protein] | intracellular | 1.3.1.9 | MetaCyc_GI4Y_865_MONOMER | -
MNXR61508_i | CO(2) + a 3-oxoacyl-[acp] + holo-[acyl-carrier protein] ⇌ a malonyl-[acp] + acyl-[acyl-carrier protein] | intracellular | 2.3.1.41 | MetaCyc_GI4Y_855_MONOMER or MetaCyc_GI4Y_859_MONOMER or MetaCyc_GI4Y_1511_MONOMER | -
MNXR37883_i | CO(2) + a 3-oxo-dodecanoyl-[acp] + holo-[acyl-carrier protein] ⇌ a decanoyl-[acp] + a malonyl-[acp] | intracellular | 2.3.1.41 | MetaCyc_GI4Y_855_MONOMER or MetaCyc_GI4Y_859_MONOMER or MetaCyc_GI4Y_1511_MONOMER | -
MNXR23951_i | H(+) + NADH(2-) + a trans-Δ2-decenoyl-[acp] ⇌ a decanoyl-[acp] + NAD(+) | intracellular | 1.3.1.9 | MetaCyc_GI4Y_865_MONOMER | -
MNXR63795_i | H(+) + a decanoyl-[acp] + malonyl-CoA ⇌ CoA + CO(2) + a 3-oxo-dodecanoyl-[acp] | intracellular | 2.3.1.41 | MetaCyc_GI4Y_855_MONOMER or MetaCyc_GI4Y_859_MONOMER or MetaCyc_GI4Y_1511_MONOMER | -
MNXR63796_i | H(+) + a dodecanoyl-[acp] + malonyl-CoA ⇌ CoA + CO(2) + a 3-oxo-myristoyl-[acp] | intracellular | 2.3.1.41 | MetaCyc_GI4Y_855_MONOMER or MetaCyc_GI4Y_859_MONOMER or MetaCyc_GI4Y_1511_MONOMER | -
MNXR63792_i | H(+) + a butyryl-[acp] + malonyl-CoA ⇌ CoA + CO(2) + a 3-oxo-hexanoyl-[acp] | intracellular | 2.3.1.41 | MetaCyc_GI4Y_855_MONOMER or MetaCyc_GI4Y_859_MONOMER or MetaCyc_GI4Y_1511_MONOMER | -
MNXR37880_i | CO(2) + a 3-oxo-hexanoyl-[acp] + holo-[acyl-carrier protein] ⇌ a butyryl-[acp] + a malonyl-[acp] | intracellular | 2.3.1.41 | MetaCyc_GI4Y_855_MONOMER or MetaCyc_GI4Y_859_MONOMER or MetaCyc_GI4Y_1511_MONOMER | -
MNXR23948_i | H(+) + NADH(2-) + a crotonyl-[acp] ⇌ a butyryl-[acp] + NAD(+) | intracellular | 1.3.1.9 | MetaCyc_GI4Y_865_MONOMER | -
MNXR61473_i | H(+) + NADH(2-) + a [lipoyl-carrier protein] N6-lipoyl-L-lysine ⇌ a [lipoyl-carrier protein] N6-dihydrolipoyl-L-lysine + NAD(+) | intracellular | 1.8.1.4 | MetaCyc_GI4Y_1770_MONOMER | -
MNXR23954_i | H(+) + NADH(2-) + a trans hexadecenoyl-[acp] ⇌ a palmitoyl-[acp] + NAD(+) | intracellular | 1.3.1.9 | MetaCyc_GI4Y_865_MONOMER | -
MNXR37887_i | H2O + a palmitoyl-[acp] ⇌ H(+) + palmitate + holo-[acyl-carrier protein] | intracellular | 3.1.2.14 | - | -
MNXR36854_i | H2O + an oleoyl-[acp] ⇌ oleate + holo-[acyl-carrier protein] | intracellular | 3.1.2.14 | - | -
MNXR38007_i | 1-palmitoyl-sn-glycerol 3-phosphate + a palmitoyl-[acp] ⇌ dipalmitoyl phosphatidate + holo-[acyl-carrier protein] | intracellular | 2.3.1.51 | - | -
MNXR63775_i | H2O + a stearoyl-[acp] ⇌ H(+) + stearate + holo-[acyl-carrier protein] | intracellular | 3.1.2.14 | - | -
MNXR64018_i | a cis-delta19-C38:1-[acp] + a malonyl-[acp] ⇌ a cis-delta21-3-oxo-C40:1-[acp] + CO(2) + holo-[acyl-carrier protein] | intracellular | 2.3.1.41 | MetaCyc_GI4Y_855_MONOMER or MetaCyc_GI4Y_859_MONOMER or MetaCyc_GI4Y_1511_MONOMER | -
RXN3O-1803 | a palmitoyl-[acp] + a malonyl-[acp] ⇌ a 3-oxo-stearoyl-[acp] + CO(2) + holo-[acyl-carrier protein] | intracellular | - | MetaCyc_GI4Y_855_MONOMER or MetaCyc_GI4Y_859_MONOMER or MetaCyc_GI4Y_1511_MONOMER | -
MNXR63788_i | H(+) + a palmitoyl-[acp] + malonyl-CoA ⇌ a 3-oxo-stearoyl-[acp] + CoA + CO(2) | intracellular | 2.3.1.41 | MetaCyc_GI4Y_855_MONOMER or MetaCyc_GI4Y_859_MONOMER or MetaCyc_GI4Y_1511_MONOMER | -
MNXR24112_i | H(+) + pyruvate + a [pyruvate dehydrogenase E2 protein] N6-lipoyl-L-lysine ⇌ CO(2) + a [pyruvate dehydrogenase E2 protein] N6-S-acetyldihydrolipoyl-L-lysine | intracellular | 1.2.4.1 | MetaCyc_GI4Y_1772_MONOMER or MetaCyc_GI4Y_1773_MONOMER | -
MNXR62612_i | Thiamine diphosphate + a [pyruvate dehydrogenase E2 protein] N6-S-acetyldihydrolipoyl-L-lysine ⇌ a [pyruvate dehydrogenase E2 protein] N6-lipoyl-L-lysine + 2-Hydroxyethyl-ThPP | intracellular | - | MetaCyc_GI4Y_1772_MONOMER or MetaCyc_GI4Y_1773_MONOMER | -
2-Acetolactate pyruvate-lyase (carboxylating) | pyruvate + 2-Hydroxyethyl-ThPP ⇌ H(+) + 2-acetyllactate + Thiamine diphosphate | intracellular | 2.2.1.6 | alsS | -
MNXR57101_i | H(+) + AMP + Thiamine diphosphate ⇌ ATP + thiamine(1+) | intracellular | 2.7.6.2 | MetaCyc_GI4Y_835_MONOMER | -
MNXR64033_i | a cis-delta7-C26:1-[acp] + a malonyl-[acp] ⇌ a cis-delta9-3-oxo-C28:1-[acp] + CO(2) + holo-[acyl-carrier protein] | intracellular | 2.3.1.41 | MetaCyc_GI4Y_855_MONOMER or MetaCyc_GI4Y_859_MONOMER or MetaCyc_GI4Y_1511_MONOMER | -
MNXR37413_i | a 3-oxo-pimelyl-[acp] methyl ester + CO(2) + holo-[acyl-carrier protein] ⇌ a glutaryl-[acp] methyl ester + a malonyl-[acp] | intracellular | 2.3.1.41 | MetaCyc_GI4Y_855_MONOMER or MetaCyc_GI4Y_859_MONOMER or MetaCyc_GI4Y_1511_MONOMER | -
MNXR64084_i | a cis-delta15-C34:1-[acp] + a malonyl-[acp] ⇌ a cis-delta17-3-oxo-C36:1-[acp] + CO(2) + holo-[acyl-carrier protein] | intracellular | 2.3.1.41 | MetaCyc_GI4Y_855_MONOMER or MetaCyc_GI4Y_859_MONOMER or MetaCyc_GI4Y_1511_MONOMER | -
MNXR36837_i | CO(2) + a 3-oxoacyl-[acp] + holo-[acyl-carrier protein] ⇌ a 2,3,4-saturated fatty acyl-[acp] + a malonyl-[acp] | intracellular | 2.3.1.41 | MetaCyc_GI4Y_855_MONOMER or MetaCyc_GI4Y_859_MONOMER or MetaCyc_GI4Y_1511_MONOMER | -
MNXR37315_i | a 3-oxo-cis-Δ7-tetradecenoyl-[acp] + CO(2) + holo-[acyl-carrier protein] ⇌ a cis-Δ5-dodecenoyl-[acp] + a malonyl-[acp] | intracellular | 2.3.1.41 | MetaCyc_GI4Y_855_MONOMER or MetaCyc_GI4Y_859_MONOMER or MetaCyc_GI4Y_1511_MONOMER | -
MNXR24132_i | H(+) + a trans-Δ3-cis-Δ5-dodecenoyl-[acp] + NADPH ⇌ a cis-Δ5-dodecenoyl-[acp] + NADP(+) | intracellular | 1.3.1.10 | - | -
NADPH2:quinone oxidoreductase | a quinone + NADPH ⇌ NADP(+) + semiquinone | intracellular | 1.6.5.5 | MetaCyc_GI4Y_253_MONOMER or MetaCyc_GI4Y_522_MONOMER or MetaCyc_GI4Y_702_MONOMER or MetaCyc_GI4Y_1047_MONOMER or MetaCyc_GI4Y_1665_MONOMER or MetaCyc_GI4Y_1766_MONOMER | -
MNXR49847_i | H(+) + an electron-transfer-related quinone + NADPH ⇌ NADP(+) + an electron-transfer-related quinol | intracellular | 1.6.5.10 | MetaCyc_GI4Y_253_MONOMER or MetaCyc_GI4Y_522_MONOMER or MetaCyc_GI4Y_702_MONOMER or MetaCyc_GI4Y_1047_MONOMER or MetaCyc_GI4Y_1665_MONOMER or MetaCyc_GI4Y_1766_MONOMER | -
MNXR49865_i | glycerone phosphate + an electron-transfer-related quinol ⇌ an electron-transfer-related quinone + sn-glycerol 3-phosphate(2-) | intracellular | 1.1.5.3 | MetaCyc_GI4Y_1624_MONOMER | -
MNXR49244_i | pyruvate + an electron-transfer-related quinol ⇌ an electron-transfer-related quinone + (R)-lactate | intracellular | 1.1.5.- | MetaCyc_GI4Y_876_MONOMER | -
MNXR61446_i | 2 H(+) + 2 a reduced cytochrome c-553 + pyruvate ⇌ 2 an oxidized cytochrome c-553 + (R)-lactate | intracellular | 1.1.2.5 | MetaCyc_GI4Y_876_MONOMER | -
MNXR55516_i | Ubiquinone-8 + sn-glycerol 3-phosphate(2-) ⇌ ubiquinol-8 + glycerone phosphate | intracellular | 1.1.5.3, 1.1.99.5 | MetaCyc_GI4Y_1624_MONOMER | -
Glycerophosphodiester glycerophosphohydrolase | H2O + glycerol 1-phosphodiester ⇌ H(+) + sn-glycerol 3-phosphate(2-) + a primary alcohol | intracellular | 3.1.4.46 | MetaCyc_GI4Y_40_MONOMER or MetaCyc_GI4Y_735_MONOMER | -
MNXR62064_i | an MDO-6-(glycerophospho)-D-glucose + 1,2-diacyl-sn-glycerol ⇌ an MDO-O-glucose + sn-glycerol 3-phosphate(2-) | intracellular | 2.7.8.20 | MetaCyc_GI4Y_367_MONOMER or MetaCyc_GI4Y_604_MONOMER | -
MNXR20623_i | an MDO-6-(glycerophospho)-D-glucose + an MDO-O-glucose ⇌ an MDO-6-(glycerophospho)-D-glucose + an MDO-O-glucose | intracellular | 2.7.8.21 | MetaCyc_GI4Y_367_MONOMER or MetaCyc_GI4Y_604_MONOMER | -
MNXR63856_i | sn-glycerol 1-phosphate(2-) + a diacylglycerol prolipoprotein ⇌ a prolipoprotein + sn-glycerol 3-phosphate(2-) | intracellular | - | MetaCyc_GI4Y_442_MONOMER | -
MNXR61799_i | a prolipoprotein + H2O ⇌ a cleaved lipoprotein signal peptide + lipoprotein | intracellular | 3.4.23.36 | MetaCyc_GI4Y_940_MONOMER | -
MNXR64009_i | a cis-delta17-C36:1-[acp] + a malonyl-[acp] ⇌ a cis-delta19-3-oxo-C38:1-[acp] + CO(2) + holo-[acyl-carrier protein] | intracellular | 2.3.1.41 | MetaCyc_GI4Y_855_MONOMER or MetaCyc_GI4Y_859_MONOMER or MetaCyc_GI4Y_1511_MONOMER | -
MNXR64020_i | a cis-delta11-3-oxo-C30:1-[acp] + CO(2) + holo-[acyl-carrier protein] ⇌ a cis-delta9-C28:1-[acp] + a malonyl-[acp] | intracellular | 2.3.1.41 | MetaCyc_GI4Y_855_MONOMER or MetaCyc_GI4Y_859_MONOMER or MetaCyc_GI4Y_1511_MONOMER | -
MNXR64045_i | a cis-delta5-C24:1-[acp] + a malonyl-[acp] ⇌ a cis-delta7-3-oxo-C26:1-[acp] + CO(2) + holo-[acyl-carrier protein] | intracellular | 2.3.1.41 | MetaCyc_GI4Y_855_MONOMER or MetaCyc_GI4Y_859_MONOMER or MetaCyc_GI4Y_1511_MONOMER | -
MNXR37885_i | CO(2) + a 3-oxo-palmitoyl-[acp] + holo-[acyl-carrier protein] ⇌ a myristoyl-[acp] + a malonyl-[acp] | intracellular | 2.3.1.41 | - | -
MNXR23953_i | H(+) + NADH(2-) + a trans tetradec-2-enoyl-[acp] ⇌ a myristoyl-[acp] + NAD(+) | intracellular | 1.3.1.9 | - | -
MNXR63797_i | H(+) + a myristoyl-[acp] + malonyl-CoA ⇌ CoA + CO(2) + a 3-oxo-palmitoyl-[acp] | intracellular | 2.3.1.41 | MetaCyc_GI4Y_855_MONOMER or MetaCyc_GI4Y_859_MONOMER or MetaCyc_GI4Y_1511_MONOMER | -
MNXR64034_i | a cis-delta11-C30:1-[acp] + a malonyl-[acp] ⇌ a cis-delta13-3-oxo-C32:1-[acp] + CO(2) + holo-[acyl-carrier protein] | intracellular | 2.3.1.41 | MetaCyc_GI4Y_855_MONOMER or MetaCyc_GI4Y_859_MONOMER or MetaCyc_GI4Y_1511_MONOMER | -
MNXR64047_i | a cis-delta13-C32:1-[acp] + a malonyl-[acp] ⇌ a cis-delta15-3-oxo-C34:1-[acp] + CO(2) + holo-[acyl-carrier protein] | intracellular | 2.3.1.41 | MetaCyc_GI4Y_855_MONOMER or MetaCyc_GI4Y_859_MONOMER or MetaCyc_GI4Y_1511_MONOMER | -
MNXR64038_i | a cis-docos-3-enoyl-[acp] + a malonyl-[acp] ⇌ a cis-delta5-3-oxo-C24:1-[acp] + CO(2) + holo-[acyl-carrier protein] | intracellular | 2.3.1.41 | MetaCyc_GI4Y_855_MONOMER or MetaCyc_GI4Y_859_MONOMER or MetaCyc_GI4Y_1511_MONOMER | -
MNXR47463_i | CO(2) + an acetoacetyl-[acp] + holo-[acyl-carrier protein] ⇌ acetyl-[acyl-carrier protein] + a malonyl-[acp] | intracellular | 2.3.1.41 | - | -
MNXR37931_i | a cis-Δ3-decenoyl-[acp] + a malonyl-[acp] ⇌ a 3-oxo-cis-Δ5-dodecenoyl-[acp] + CO(2) + holo-[acyl-carrier protein] | intracellular | - | - | -
MNXR37889_i | petroselinate + holo-[acyl-carrier protein] ⇌ a petroselinoyl-[acp] + H2O | intracellular | 3.1.2.14 | - | -
MNXR37790_i | a 3-oxo-petroslinoyl-[acp] + CO(2) + holo-[acyl-carrier protein] ⇌ a Δ4-hexadecenoyl-[acp] + a malonyl-[acp] | intracellular | - | - | -
MNXR63793_i | H(+) + a hexanoyl-[acp] + malonyl-CoA ⇌ CoA + CO(2) + a 3-oxo-octanoyl-[acp] | intracellular | 2.3.1.41 | MetaCyc_GI4Y_855_MONOMER or MetaCyc_GI4Y_859_MONOMER or MetaCyc_GI4Y_1511_MONOMER | -
MNXR63429_i | H(+) + ferulate ⇌ 2-methoxy-4-vinylphenol + CO(2) | intracellular | 4.1.1.- | MetaCyc_GI4Y_491_MONOMER | -
MNXR23934_i | H(+) + NADH(2-) + a trans-octadec-2-enoyl-[acp] ⇌ a stearoyl-[acp] + NAD(+) | intracellular | 1.3.1.9 | - | -
MNXR23949_i | H(+) + NADH(2-) + a trans hex-2-enoyl-[acp] ⇌ a hexanoyl-[acp] + NAD(+) | intracellular | 1.3.1.9 | - | -
MNXR23952_i | H(+) + NADH(2-) + a trans dodec-2-enoyl-[acp] ⇌ a dodecanoyl-[acp] + NAD(+) | intracellular | 1.3.1.9 | - | -
MNXR26379_i | 2 H(+) + NADH(2-) + urate ⇌ 9H-xanthine + H2O + NAD(+) | intracellular | 1.17.1.4 | - | -
MNXR22555_i | H2O + D-glyceraldehyde 3-phosphate + NAD(+) ⇌ 2 H(+) + NADH(2-) + 3-phospho-D-glycerate | intracellular | 1.2.1.3 | MetaCyc_GI4Y_1821_MONOMER | -
MNXR22348_i | NADH(2-) + H2O ⇌ (6S)-6beta-hydroxy-1,4,5,6-tetrahydronicotinamide adenine dinucleotide | intracellular | - | - | -
MNXR22349_i | NADH(2-) + H2O ⇌ (6R)-6beta-hydroxy-1,4,5,6-tetrahydronicotinamide adenine dinucleotide | intracellular | - | - | -
MNXR24001_i | H2O + NAD(+) + 3-dimethylsulfoniopropionaldehyde ⇌ 2 H(+) + NADH(2-) + S,S-dimethyl-beta-propiothetin | intracellular | 1.2.1.3 | MetaCyc_GI4Y_1821_MONOMER | -
MNXR62414_i | 2 H(+) + NADH(2-) + (2-trans-6-trans)-farnesoate ⇌ (2E,6E)-farnesal + H2O + NAD(+) | intracellular | 1.2.1.3 | MetaCyc_GI4Y_1821_MONOMER | -
RXN66-479 | phytenal: C20H38O + NAD(+) + H2O ⇌ phytenate: C20H37O2 + NADH(2-) + 2 H(+) | intracellular | - | - | -
MNXR20704_i | H2O + octanal + NAD(+) ⇌ 2 H(+) + NADH(2-) + octanoate | intracellular | 1.2.1.3 | - | -
MNXR64148_i | H2O + fatty aldehyde + NAD(+) ⇌ 2 H(+) + NADH(2-) + a straight chain 2,3,4-saturated fatty acid | intracellular | 1.2.1.- | - | -
MNXR37108_i | a tetrahydrofolate-glutamate + ATP + L-glutamate ⇌ a tetrahydrofolate-glutamate + ADP + phosphate | intracellular | 6.3.2.17 | MetaCyc_GI4Y_1290_MONOMER | -
MNXR22733_i | 5,10-methenyl-tetrahydropteroyl-[γ-Glu](n) + H2O ⇌ an N10-formyl-tetrahydrofolate | intracellular | 3.5.4.9 | MetaCyc_GI4Y_817_MONOMER | -
MNXR37935_i | a 5,10-methylene-tetrahydrofolate + ATP + L-glutamate ⇌ a 5,10-methylene-tetrahydrofolate + ADP + phosphate | intracellular | 6.3.2.17 | MetaCyc_GI4Y_1290_MONOMER | -
MNXR57540_i | H(+) + S-adenosyl-L-homocysteine + N1-methylguanine37 in tRNA ⇌ guanine37 in tRNA + S-adenosyl-L-methionine | intracellular | 2.1.1.228 | MetaCyc_GI4Y_849_MONOMER | -
MNXR24277_i | S-adenosyl-L-homocysteine + a methylated ribosomal protein L11 ⇌ S-adenosyl-L-methionine + a non-methylated ribosomal protein L11 | intracellular | - | MetaCyc_GI4Y_1123_MONOMER | -
MNXR24845_i | S-adenosyl-L-homocysteine + N7-methylguanine46 in tRNA ⇌ guanine46 in tRNA + S-adenosyl-L-methionine | intracellular | 2.1.1.33 | MetaCyc_GI4Y_682_MONOMER | -
MNXR14612_i | diphosphate(3-) + RNA ⇌ RNA + ribonucleoside triphosphate | intracellular | 2.7.7.48, 2.7.7.6 | MetaCyc_GI4Y_1572_MONOMER or MetaCyc_GI4Y_457_MONOMER or MetaCyc_GI4Y_1425_MONOMER or MetaCyc_GI4Y_1426_MONOMER | -
MNXR17217_i | RNA + ribonucleoside diphosphate ⇌ RNA + phosphate | intracellular | 2.7.7.56, 2.7.7.8 | MetaCyc_GI4Y_1072_MONOMER | -
2'-Deoxyribonucleoside triphosphate:oxydized-thioredoxin 2'-oxidoreductase | thioredoxin + ribonucleoside triphosphate ⇌ thioredoxin disulfide + H2O + 2'-deoxyribonucleoside triphosphate | intracellular | 1.17.4.2 | MetaCyc_GI4Y_484_MONOMER or MetaCyc_GI4Y_485_MONOMER | -
Deoxynucleoside triphosphate:DNA deoxynucleotidyltransferase | 2'-deoxyribonucleoside triphosphate + DNA ⇌ diphosphate(3-) + DNA | intracellular | 2.7.7.31, 2.7.7.49, 2.7.7.7 | MetaCyc_GI4Y_885_MONOMER or MetaCyc_GI4Y_1094_MONOMER or MetaCyc_GI4Y_2_MONOMER or MetaCyc_GI4Y_688_MONOMER or MetaCyc_GI4Y_1148_MONOMER or MetaCyc_GI4Y_1479_MONOMER | -
MNXR36846_i | DNA ⇌ DNA + a nucleoside monophosphate | intracellular | 3.1.11.2 | MetaCyc_GI4Y_1613_MONOMER | -
MNXR61655_i | H2O + a RNA-DNA hybrid ⇌ DNA + a nucleoside monophosphate | intracellular | 3.1.26.4 | MetaCyc_GI4Y_971_MONOMER or MetaCyc_GI4Y_304_MONOMER | -
MNXR61637_i | H2O + single-stranded DNA ⇌ a single-stranded oligodeoxyribonucleotide + a nucleoside monophosphate | intracellular | 3.1.11.6 | MetaCyc_GI4Y_818_MONOMER or MetaCyc_GI4Y_819_MONOMER | -
MNXR38001_i | a tRNA precursor with a 5' extension and a short 3' extension ⇌ a tRNA precursor with a 5' extension + a nucleoside monophosphate | intracellular | 3.1.13.5 | - | -